Methanothermobacter_A_sp_ (MetabioinfomicsLab/Sanguineti_2025_code): map00460
Organism: an organism or community that the file does not name
3 reactions and 2 genes.

1. formamide hydro-lyase (cyanide-forming), EC 4.2.1.66
   H2O + HCN => Formamide  (cytosol)
   Genes: mca_mca_bin_63425_contig_158129_1171_365

2. 5,10-Methylenetetrahydrofolate:glycine hydroxymethyltransferase, EC 2.1.2.1
   H2O + Glycine + 5-10-Methylenetetrahydrofolate <=> L-Serine + Tetrahydrofolate  (cytosol)
   Genes: mca_mca_bin_63425_contig_85926_1949_810

3. 5,10-methylenetetrahydromethanopterin:glycine hydroxymethyltransferase, EC 2.1.2.1
   L-Serine + H4MPT => H2O + Glycine + 5,10-Methylenetetrahydromethanopterin  (cytosol)
   Genes: mca_mca_bin_63425_contig_85926_1949_810 Closed in the default model.